One subsystem of HS (PaulineGHG/aucomana), a genome-scale metabolic model of an organism or community that the file does not name: 3 reactions and 4 genes.

1. acetate--CoA ligase
   coenzyme A + ATP + acetate -> acetyl-CoA + diphosphate + AMP  (cytosol)
   Genes: EcHS_A4314

2. malate synthase G
   glyoxylate + acetyl-CoA + H2O -> H+ + (S)-malate + coenzyme A  (cytosol)
   Genes: (EcHS_A3148) or (EcHS_A4248)

3. malate dehydrogenase (oxaloacetate-decarboxylating)
   (S)-malate + NAD+ -> pyruvate + CO2 + NADH  (cytosol)
   Genes: EcHS_A1564

Subsystem: chitin degradation to ethanol